Glutathione metabolism in an organism or community that the file does not name
Subsystem of compared_prob_original (marichards/methanococcus), a genome-scale metabolic model of an organism or community that the file does not name. It holds 5 reactions and 5 genes.
The model file names no subsystems; reactions are grouped by the subsystem or pathway that their identifiers have in BiGG, VMH, KEGG or MetaCyc, so a group may be only a fragment of its pathway.

- H + NADPH + Oxidized_glutathione → NADP + 2 GSH in the cytosol. glutathione:NADP+ oxidoreductase (EC 1.6.4.2, 1.8.1.7), encoded by fig|267377.1.peg.1332.
- H2O + GSH → L-Glutamate + Cys-Gly in the cytosol. glutathione hydralase (periplasmic) (EC 2.3.2.2, 3.4.19.13), encoded by unknown gene.
- H2O + Cys-Gly ⇌ Glycine + L-Cysteine in the cytosol. membrane alanyl aminopeptidase (EC 3.4.11.1, 3.4.11.2, 3.4.11.23), encoded by fig|267377.1.peg.1204 or fig|267377.1.peg.1444.
- ATP + Glycine + gamma-Glutamylcysteine → H + Phosphate + ADP + GSH in the cytosol. gamma-L-Glutamyl-L-cysteine:glycine ligase (ADP-forming) (EC 6.3.2.3), encoded by fig|267377.1.peg.1600.
- ATP + L-Glutamate + L-Cysteine → H + Phosphate + ADP + gamma-Glutamylcysteine in the cytosol. L-Glutamate:L-cysteine gamma-ligase (ADP-forming) (EC 6.3.2.2), encoded by fig|267377.1.peg.437.